Pathway: Metabolic pathways - Clostridium gelidum (part 2 of 7)
KEGG pathway cgel01100
Organism: Clostridium gelidum (Prokaryotes > Bacteria > Clostridia > Clostridium)
Derived from the reference map by orthology, which does not show that the pathway is active here.

## Tryptophan biosynthesis, chorismate => tryptophan (module M00023, complete in this genome)
4. 1-(2-Carboxyphenylamino)-1-deoxy-D-ribulose 5-phosphate <=> Indoleglycerol phosphate. 1-(2-Carboxyphenylamino)-1-deoxy-D-ribulose 5-phosphate <=> Indoleglycerol phosphate + CO2 + H2O (R03508, EC 4.1.1.48). Catalysed by indole-3-glycerol phosphate synthase: trpC (psyc5s11_25990).
5. Indoleglycerol phosphate <=> L-Tryptophan. L-Serine + Indoleglycerol phosphate <=> L-Tryptophan + D-Glyceraldehyde 3-phosphate + H2O (R02722, EC 4.2.1.20). Catalysed by tryptophan synthase alpha chain: trpA (psyc5s11_26020); tryptophan synthase beta chain: trpB_1 (psyc5s11_26010), trpB_2 (psyc5s11_26030).

## De novo pyrimidine biosynthesis, glutamine (+ PRPP) => UMP (module M00051, complete in this genome)
1. L-Glutamine <=> Carbamoyl phosphate. 2 ATP + L-Glutamine + HCO3- + H2O <=> 2 ADP + Orthophosphate + L-Glutamate + Carbamoyl phosphate (R00575, EC 6.3.5.5). Catalysed by carbamoyl-phosphate synthase large subunit: carB1 (psyc5s11_00300); carbamoyl-phosphate synthase small subunit: carA (psyc5s11_00290).
2. Carbamoyl phosphate <=> N-Carbamoyl-L-aspartate. Carbamoyl phosphate + L-Aspartate <=> Orthophosphate + N-Carbamoyl-L-aspartate (R01397, EC 2.1.3.2). Catalysed by aspartate carbamoyltransferase catalytic subunit: pyrB (psyc5s11_44160); aspartate carbamoyltransferase regulatory subunit: pyrI (psyc5s11_44150).
3. N-Carbamoyl-L-aspartate <=> (S)-Dihydroorotate. (S)-Dihydroorotate + H2O <=> N-Carbamoyl-L-aspartate (R01993, EC 3.5.2.3). Catalysed by dihydroorotase: pyrC (psyc5s11_44140).
4. (S)-Dihydroorotate <=> Orotate. (S)-Dihydroorotate + NAD+ <=> Orotate + H+ + NADH (R01869, EC 1.3.1.14). Catalysed by dihydroorotate dehydrogenase electron transfer subunit: pyrK (psyc5s11_44120); dihydroorotate dehydrogenase (NAD+) catalytic subunit: pyrD (psyc5s11_44110).
5. Orotate + 5-Phospho-alpha-D-ribose 1-diphosphate <=> Orotidine 5'-phosphate. Orotidine 5'-phosphate + Diphosphate <=> Orotate + 5-Phospho-alpha-D-ribose 1-diphosphate (R01870, EC 2.4.2.10). Catalysed by orotate phosphoribosyltransferase: pyrE (psyc5s11_44100).
6. Orotidine 5'-phosphate <=> UMP. Orotidine 5'-phosphate <=> UMP + CO2 (R00965, EC 4.1.1.23). Catalysed by orotidine-5'-phosphate decarboxylase: pyrF (psyc5s11_44130).

## Pyrimidine deoxyribonucleotide biosynthesis, UDP => dTTP (module M00938, complete in this genome)
1. UDP <=> dUDP. Reaction R02018 (nrdE, nrdF), as in step 7 of module M00053.
2. dUDP <=> dUTP. Reaction R02331 (psyc5s11_12880), as in step 8 of module M00053.
3. dUTP <=> dUMP. dUTP + H2O <=> dUMP + Diphosphate (R02100, EC 3.6.1.23). Catalysed by dUTP diphosphatase: dut (psyc5s11_09440).
4. dUMP <=> dTMP. dUMP + 5,10-Methylenetetrahydrofolate <=> Dihydrofolate + dTMP (R02101, EC 2.1.1.45). Catalysed by thymidylate synthase: thyA (psyc5s11_52940).
5. dTMP <=> dTDP. ATP + dTMP <=> ADP + dTDP (R02094, EC 2.7.4.9). Catalysed by dTMP kinase: tmk (psyc5s11_01310).
6. dTDP <=> dTTP. ATP + dTDP <=> ADP + dTTP (R02093, EC 2.7.4.6). Catalysed by nucleoside-diphosphate kinase: psyc5s11_12880.

## Ornithine biosynthesis, glutamate => ornithine (module M00028, complete in this genome)
1. L-Glutamate <=> N-Acetyl-L-glutamate. Acetyl-CoA + L-Glutamate <=> CoA + N-Acetyl-L-glutamate (R00259, EC 2.3.1.1). Catalysed by glutamate N-acetyltransferase / amino-acid N-acetyltransferase: argJ (psyc5s11_10310).
2. N-Acetyl-L-glutamate <=> N-Acetyl-L-glutamate 5-phosphate. ATP + N-Acetyl-L-glutamate <=> ADP + N-Acetyl-L-glutamate 5-phosphate (R02649, EC 2.7.2.8). Catalysed by acetylglutamate kinase: argB (psyc5s11_10300).
3. N-Acetyl-L-glutamate 5-phosphate <=> N-Acetyl-L-glutamate 5-semialdehyde. N-Acetyl-L-glutamate 5-semialdehyde + Orthophosphate + NADP+ <=> N-Acetyl-L-glutamate 5-phosphate + NADPH + H+ (R03443, EC 1.2.1.38). Catalysed by N-acetyl-gamma-glutamyl-phosphate reductase: argC (psyc5s11_10320).
4. N-Acetyl-L-glutamate 5-semialdehyde <=> N-Acetylornithine. N-Acetylornithine + 2-Oxoglutarate <=> N-Acetyl-L-glutamate 5-semialdehyde + L-Glutamate (R02283, EC 2.6.1.11). Catalysed by acetylornithine/N-succinyldiaminopimelate aminotransferase: argM (psyc5s11_10290).
5. N-Acetylornithine <=> L-Ornithine. N-Acetylornithine + L-Glutamate <=> L-Ornithine + N-Acetyl-L-glutamate (R02282, EC 2.3.1.35). Catalysed by glutamate N-acetyltransferase / amino-acid N-acetyltransferase: argJ.

## Guanine ribonucleotide biosynthesis, IMP => GDP,GTP (module M00050, complete in this genome)
1. IMP <=> Xanthosine 5'-phosphate. IMP + NAD+ + H2O <=> Xanthosine 5'-phosphate + NADH + H+ (R01130, EC 1.1.1.205). Catalysed by IMP dehydrogenase: guaB_1 (psyc5s11_03940), guaB_2 (psyc5s11_28430).
2. Xanthosine 5'-phosphate <=> GMP. ATP + Xanthosine 5'-phosphate + Ammonia <=> AMP + Diphosphate + GMP (R01230, EC 6.3.5.2). Catalysed by GMP synthase (glutamine-hydrolysing): guaA (psyc5s11_03950). Alternatively: ATP + Xanthosine 5'-phosphate + L-Glutamine + H2O <=> AMP + Diphosphate + GMP + L-Glutamate (R01231, EC 6.3.5.2). Catalysed by GMP synthase (glutamine-hydrolysing): guaA.
3. GMP <=> GDP. ATP + GMP <=> ADP + GDP (R00332, EC 2.7.4.8). Catalysed by guanylate kinase: gmk (psyc5s11_41560).
4. GDP <=> GTP. ATP + GDP <=> ADP + GTP (R00330, EC 2.7.4.6). Catalysed by nucleoside-diphosphate kinase: psyc5s11_12880.

## Pyrimidine ribonucleotide biosynthesis, UMP => UDP/UTP,CDP/CTP (module M00052, complete in this genome)
1. UMP <=> UDP. ATP + UMP <=> ADP + UDP (R00158, EC 2.7.4.22). Catalysed by uridylate kinase: pyrH (psyc5s11_41080).
2. UDP <=> UTP. ATP + UDP <=> ADP + UTP (R00156, EC 2.7.4.6). Catalysed by nucleoside-diphosphate kinase: psyc5s11_12880.
3. UTP <=> CTP. ATP + UTP + Ammonia <=> ADP + Orthophosphate + CTP (R00571, EC 6.3.4.2). Catalysed by CTP synthase: pyrG (psyc5s11_05570). Alternatively: ATP + UTP + L-Glutamine + H2O <=> ADP + Orthophosphate + CTP + L-Glutamate (R00573, EC 6.3.4.2). Catalysed by CTP synthase: pyrG.
4. CTP <=> CDP. ATP + CDP <=> ADP + CTP (R00570, EC 2.7.4.6). Catalysed by nucleoside-diphosphate kinase: psyc5s11_12880.

## Glucuronate degradation, glucuronate => pyruvate + glyceraldehyde-3P (module M00061, complete in this genome)
1. D-Glucuronate <=> D-Fructuronate (R01482, EC 5.3.1.12). Catalysed by glucuronate isomerase: uxaC (psyc5s11_21820).
2. D-Fructuronate <=> D-Mannonate. D-Mannonate + NAD+ <=> D-Fructuronate + NADH + H+ (R02454, EC 1.1.1.57). Catalysed by fructuronate reductase: psyc5s11_13860.
3. D-Mannonate <=> 2-Dehydro-3-deoxy-D-gluconate. D-Mannonate <=> 2-Dehydro-3-deoxy-D-gluconate + H2O (R05606, EC 4.2.1.8). Catalysed by mannonate dehydratase: uxuA (psyc5s11_13850); mannonate dehydratase: RspA (psyc5s11_22840).
4. 2-Dehydro-3-deoxy-D-gluconate <=> 2-Dehydro-3-deoxy-6-phospho-D-gluconate. ATP + 2-Dehydro-3-deoxy-D-gluconate <=> ADP + 2-Dehydro-3-deoxy-6-phospho-D-gluconate (R01541, EC 2.7.1.45). Catalysed by 2-dehydro-3-deoxygluconokinase: psyc5s11_06580, kdgK_1 (psyc5s11_21840), kdgK_2 (psyc5s11_51580).
5. 2-Dehydro-3-deoxy-6-phospho-D-gluconate <=> Pyruvate + D-Glyceraldehyde 3-phosphate. 2-Dehydro-3-deoxy-6-phospho-D-gluconate <=> D-Glyceraldehyde 3-phosphate + Pyruvate (R05605, EC 4.1.2.14). Catalysed by 2-dehydro-3-deoxyphosphogluconate aldolase / (4S)-4-hydroxy-2-oxoglutarate aldolase: psyc5s11_06590, kdgA_1 (psyc5s11_11960), kdgA_2 (psyc5s11_21830), kdgA_3 (psyc5s11_51630).

## NAD biosynthesis, aspartate => quinolinate => NAD (module M00115, complete in this genome)
1. L-Aspartate <=> Iminoaspartate. L-Aspartate + Oxygen <=> Iminoaspartate + Hydrogen peroxide (R00481, EC 1.4.3.16). Catalysed by L-aspartate oxidase: nadB (psyc5s11_12330).
2. Iminoaspartate <=> Quinolinate. Quinolinate + 2 H2O + Orthophosphate <=> Iminoaspartate + Glycerone phosphate (R04292, EC 2.5.1.72). Catalysed by quinolinate synthase: nadA (psyc5s11_12320).
3. Quinolinate <=> Nicotinate D-ribonucleotide. Nicotinate D-ribonucleotide + Diphosphate + CO2 <=> Quinolinate + 5-Phospho-alpha-D-ribose 1-diphosphate (R03348, EC 2.4.2.19). Catalysed by nicotinate-nucleotide pyrophosphorylase (carboxylating): nadC (psyc5s11_12340).
4. Nicotinate D-ribonucleotide <=> Deamino-NAD+. ATP + Nicotinate D-ribonucleotide <=> Diphosphate + Deamino-NAD+ (R03005, EC 2.7.7.18). Catalysed by nicotinate-nucleotide adenylyltransferase: nadD (psyc5s11_07850).
5. Deamino-NAD+ <=> NAD+. ATP + Deamino-NAD+ + L-Glutamine + H2O <=> AMP + Diphosphate + NAD+ + L-Glutamate (R00257, EC 6.3.5.1). Catalysed by NAD+ synthase (glutamine-hydrolysing): nadE (psyc5s11_43660).

## Pantothenate biosynthesis, valine/L-aspartate => pantothenate (module M00119, complete in this genome)
1. L-Valine <=> 3-Methyl-2-oxobutanoic acid. Reaction R01214 (psyc5s11_43670, psyc5s11_47170), as in step 5 of module M00019.
2. 3-Methyl-2-oxobutanoic acid <=> 2-Dehydropantoate. 5,10-Methylenetetrahydrofolate + 3-Methyl-2-oxobutanoic acid + H2O <=> Tetrahydrofolate + 2-Dehydropantoate (R01226, EC 2.1.2.11). Catalysed by 3-methyl-2-oxobutanoate hydroxymethyltransferase: panB (psyc5s11_27600).
3. 2-Dehydropantoate <=> (R)-Pantoate. (R)-Pantoate + NADP+ <=> 2-Dehydropantoate + NADPH + H+ (R02472, EC 1.1.1.169). Catalysed by 2-dehydropantoate 2-reductase: psyc5s11_18070, psyc5s11_24010.
4. New starting compound: L-Aspartate <=> beta-Alanine. L-Aspartate <=> beta-Alanine + CO2 (R00489, EC 4.1.1.11). Catalysed by aspartate 1-decarboxylase: panD_1 (psyc5s11_27550), panD_2 (psyc5s11_27580).
5. (R)-Pantoate + beta-Alanine <=> Pantothenate. ATP + (R)-Pantoate + beta-Alanine <=> AMP + Diphosphate + Pantothenate (R02473, EC 6.3.2.1). Catalysed by pantoate--beta-alanine ligase: panC (psyc5s11_27590).

## Pentose phosphate pathway, non-oxidative phase, fructose-6P => ribose-5P (module M00007, complete in this genome)
1. D-Fructose 6-phosphate + D-Glyceraldehyde 3-phosphate <=> D-Erythrose 4-phosphate + D-Xylulose 5-phosphate (R01067, EC 2.2.1.1). Catalysed by transketolase: psyc5s11_00670, tkt_1 (psyc5s11_02730), psyc5s11_02740, tkt_2 (psyc5s11_03730), psyc5s11_03740, psyc5s11_39900, psyc5s11_48580, psyc5s11_51530, psyc5s11_52050, tkt_3 (psyc5s11_52060).
2. D-Erythrose 4-phosphate + D-Fructose 6-phosphate <=> Sedoheptulose 7-phosphate + D-Glyceraldehyde 3-phosphate. Sedoheptulose 7-phosphate + D-Glyceraldehyde 3-phosphate <=> D-Erythrose 4-phosphate + D-Fructose 6-phosphate (R08575, EC 2.2.1.2). Catalysed by transaldolase: tal1 (psyc5s11_00650), tal_1 (psyc5s11_00740), tal_2 (psyc5s11_03750), tal_3 (psyc5s11_39910), tal_4 (psyc5s11_48590), tal_5 (psyc5s11_51540).
3. Sedoheptulose 7-phosphate + D-Glyceraldehyde 3-phosphate <=> D-Ribose 5-phosphate + D-Xylulose 5-phosphate (R01641, EC 2.2.1.1). Catalysed by transketolase: psyc5s11_00670, tkt_1, psyc5s11_02740, tkt_2, psyc5s11_03740, psyc5s11_39900, psyc5s11_48580, psyc5s11_51530, psyc5s11_52050, tkt_3.
4. D-Xylulose 5-phosphate <=> D-Ribulose 5-phosphate. D-Ribulose 5-phosphate <=> D-Xylulose 5-phosphate (R01529, EC 5.1.3.1). Catalysed by ribulose-phosphate 3-epimerase: psyc5s11_41450.
5. D-Ribulose 5-phosphate <=> D-Ribose 5-phosphate. D-Ribose 5-phosphate <=> D-Ribulose 5-phosphate (R01056, EC 5.3.1.6). Catalysed by ribose 5-phosphate isomerase A: rpiA_1 (psyc5s11_11520), rpiA_2 (psyc5s11_23390); ribose 5-phosphate isomerase B: psyc5s11_05660, psyc5s11_17030.

## Coenzyme A biosynthesis, pantothenate => CoA (module M00120, complete in this genome)
1. Pantothenate <=> D-4'-Phosphopantothenate. ATP + Pantothenate <=> ADP + D-4'-Phosphopantothenate (R03018, EC 2.7.1.33). Catalysed by type III pantothenate kinase: coaX (psyc5s11_01190).
2. D-4'-Phosphopantothenate <=> (R)-4'-Phosphopantothenoyl-L-cysteine. CTP + D-4'-Phosphopantothenate + L-Cysteine <=> CMP + Diphosphate + (R)-4'-Phosphopantothenoyl-L-cysteine (R04231, EC 6.3.2.5). Catalysed by phosphopantothenoylcysteine decarboxylase / phosphopantothenate---cysteine ligase: psyc5s11_41540.
3. (R)-4'-Phosphopantothenoyl-L-cysteine <=> Pantetheine 4'-phosphate. (R)-4'-Phosphopantothenoyl-L-cysteine <=> Pantetheine 4'-phosphate + CO2 (R03269, EC 4.1.1.36). Catalysed by phosphopantothenoylcysteine decarboxylase / phosphopantothenate---cysteine ligase: psyc5s11_41540.
4. Pantetheine 4'-phosphate <=> Dephospho-CoA. ATP + Pantetheine 4'-phosphate <=> Diphosphate + Dephospho-CoA (R03035, EC 2.7.7.3). Catalysed by pantetheine-phosphate adenylyltransferase: coaD (psyc5s11_41380).
5. Dephospho-CoA <=> CoA. ATP + Dephospho-CoA <=> ADP + CoA (R00130, EC 2.7.1.24). Catalysed by dephospho-CoA kinase: coaE (psyc5s11_12770).

## Galacturonate degradation, bacteria, galacturonate => pyruvate + glyceraldehyde-3P (module M00631, complete in this genome)
1. D-Galacturonate <=> D-Tagaturonate (R01983, EC 5.3.1.12). Catalysed by glucuronate isomerase: uxaC.
2. D-Tagaturonate <=> D-Altronate. D-Altronate + NAD+ <=> D-Tagaturonate + NADH + H+ (R02555, EC 1.1.1.58). Catalysed by tagaturonate reductase: uxaB (psyc5s11_21790).
3. D-Altronate <=> 2-Dehydro-3-deoxy-D-gluconate. D-Altronate <=> 2-Dehydro-3-deoxy-D-gluconate + H2O (R01540, EC 4.2.1.7). Catalysed by altronate hydrolase: psyc5s11_21850.
4. 2-Dehydro-3-deoxy-D-gluconate <=> 2-Dehydro-3-deoxy-6-phospho-D-gluconate. Reaction R01541 (psyc5s11_06580, kdgK_1, kdgK_2), as in step 4 of module M00061.
5. 2-Dehydro-3-deoxy-6-phospho-D-gluconate <=> Pyruvate + D-Glyceraldehyde 3-phosphate. Reaction R05605 (psyc5s11_06590, kdgA_1, kdgA_2, kdgA_3), as in step 5 of module M00061.

## Adenine ribonucleotide biosynthesis, IMP => ADP,ATP (module M00049, complete in this genome)
1. IMP <=> N6-(1,2-Dicarboxyethyl)-AMP. GTP + IMP + L-Aspartate <=> GDP + Orthophosphate + N6-(1,2-Dicarboxyethyl)-AMP (R01135, EC 6.3.4.4). Catalysed by adenylosuccinate synthase: purA (psyc5s11_54890).
2. N6-(1,2-Dicarboxyethyl)-AMP <=> AMP. N6-(1,2-Dicarboxyethyl)-AMP <=> Fumarate + AMP (R01083, EC 4.3.2.2). Catalysed by adenylosuccinate lyase: psyc5s11_40770.
3. AMP <=> ADP. ATP + AMP <=> 2 ADP (R00127, EC 2.7.4.3). Catalysed by adenylate kinase: adk (psyc5s11_01870).
4. ADP <=> ATP. ATP + NDP <=> ADP + Nucleoside triphosphate (R00331, EC 2.7.4.6). Catalysed by nucleoside-diphosphate kinase: psyc5s11_12880.

## C1-unit interconversion, prokaryotes (module M00140, complete in this genome)
1. Tetrahydrofolate <=> 5,10-Methylenetetrahydrofolate. 5,10-Methylenetetrahydrofolate + Glycine + H2O <=> Tetrahydrofolate + L-Serine (R00945, EC 2.1.2.1). Catalysed by glycine hydroxymethyltransferase: glyA (psyc5s11_23660).
2. 5,10-Methylenetetrahydrofolate <=> 5,10-Methenyltetrahydrofolate. 5,10-Methylenetetrahydrofolate + NADP+ <=> 5,10-Methenyltetrahydrofolate + NADPH (R01220, EC 1.5.1.5). Catalysed by methylenetetrahydrofolate dehydrogenase (NADP+) / methenyltetrahydrofolate cyclohydrolase: folD (psyc5s11_29460).
3. 5,10-Methenyltetrahydrofolate <=> 10-Formyltetrahydrofolate. 5,10-Methenyltetrahydrofolate + H2O <=> 10-Formyltetrahydrofolate + H+ (R01655, EC 3.5.4.9). Catalysed by methylenetetrahydrofolate dehydrogenase (NADP+) / methenyltetrahydrofolate cyclohydrolase: folD; methenyltetrahydrofolate cyclohydrolase: psyc5s11_44260.
4. 10-Formyltetrahydrofolate <=> Tetrahydrofolate. Tetrahydrofolate + Formate + ATP <=> ADP + Orthophosphate + 10-Formyltetrahydrofolate (R00943, EC 6.3.4.3). Catalysed by formate--tetrahydrofolate ligase: fhs (psyc5s11_01180).

## Formaldehyde assimilation, ribulose monophosphate pathway (module M00345, complete in this genome)
1. D-Ribulose 5-phosphate + Formaldehyde <=> D-arabino-Hex-3-ulose 6-phosphate (R05338, EC 4.1.2.43). Catalysed by 3-hexulose-6-phosphate synthase: psyc5s11_51560.
2. D-arabino-Hex-3-ulose 6-phosphate <=> D-Fructose 6-phosphate (R05339, EC 5.3.1.27). Catalysed by 6-phospho-3-hexuloisomerase: psyc5s11_51550.
3. D-Fructose 6-phosphate <=> D-Fructose 1,6-bisphosphate. Reaction R00756 (pfkA_2, pfp, pfkA_1), as in step 3 of module M00001.
4. D-Fructose 1,6-bisphosphate <=> D-Glyceraldehyde 3-phosphate. Reaction R01068 (fda, fba, psyc5s11_24430), as in step 4 of module M00001.

## Galactose degradation, Leloir pathway, galactose => alpha-D-glucose-1P (module M00632, complete in this genome)
1. D-Galactose <=> alpha-D-Galactose (R10619, EC 5.1.3.3). Catalysed by aldose 1-epimerase: galM (psyc5s11_05100), psyc5s11_48700.
2. alpha-D-Galactose <=> alpha-D-Galactose 1-phosphate. ATP + alpha-D-Galactose <=> ADP + alpha-D-Galactose 1-phosphate (R01092, EC 2.7.1.6). Catalysed by galactokinase: galK (psyc5s11_48240).
3. alpha-D-Galactose 1-phosphate + UDP-glucose <=> UDP-alpha-D-galactose + D-Glucose 1-phosphate. UDP-glucose + alpha-D-Galactose 1-phosphate <=> D-Glucose 1-phosphate + UDP-alpha-D-galactose (R00955, EC 2.7.7.12). Catalysed by UDPglucose--hexose-1-phosphate uridylyltransferase: galT (psyc5s11_48260).
4. UDP-alpha-D-galactose <=> UDP-glucose. UDP-glucose <=> UDP-alpha-D-galactose (R00291, EC 5.1.3.2). Catalysed by UDP-glucose 4-epimerase: psyc5s11_31310, GalE (psyc5s11_48250).

## Leucine biosynthesis, 2-oxoisovalerate => 2-oxoisocaproate (module M00432, complete in this genome)
1. 3-Methyl-2-oxobutanoic acid + Acetyl-CoA <=> alpha-Isopropylmalate. alpha-Isopropylmalate + CoA <=> Acetyl-CoA + 3-Methyl-2-oxobutanoic acid + H2O (R01213, EC 2.3.3.13). Catalysed by 2-isopropylmalate synthase: leuA_1 (psyc5s11_02380), psyc5s11_19710, leuA_2 (psyc5s11_21250).
2. alpha-Isopropylmalate => (2R,3S)-3-Isopropylmalate. alpha-Isopropylmalate <=> 2-Isopropylmaleate + H2O (R03968, EC 4.2.1.33). Catalysed by 3-isopropylmalate/(R)-2-methylmalate dehydratase large subunit: leuC (psyc5s11_02390); 3-isopropylmalate/(R)-2-methylmalate dehydratase small subunit: leuD (psyc5s11_02400). Then: (2R,3S)-3-Isopropylmalate <=> 2-Isopropylmaleate + H2O (R04001, EC 4.2.1.33). Catalysed by 3-isopropylmalate/(R)-2-methylmalate dehydratase large subunit: leuC; 3-isopropylmalate/(R)-2-methylmalate dehydratase small subunit: leuD.
3. (2R,3S)-3-Isopropylmalate <=> 4-Methyl-2-oxopentanoate. (2R,3S)-3-Isopropylmalate + NAD+ <=> (2S)-2-Isopropyl-3-oxosuccinate + NADH + H+ (R04426, EC 1.1.1.85). Catalysed by 3-isopropylmalate dehydrogenase: leuB (psyc5s11_02410). Then: 4-Methyl-2-oxopentanoate + CO2 <=> (2S)-2-Isopropyl-3-oxosuccinate (R01652). Non-enzymatic.

## Fatty acid biosynthesis, initiation (module M00082, complete in this genome)
1. Acetyl-CoA <=> Malonyl-CoA. ATP + Acetyl-CoA + HCO3- <=> ADP + Orthophosphate + Malonyl-CoA (R00742, EC 6.4.1.2). Catalysed by acetyl-CoA carboxylase, biotin carboxylase subunit: accC1 (psyc5s11_34960), accC (psyc5s11_43320); acetyl-CoA carboxylase carboxyl transferase subunit alpha: accA (psyc5s11_43300); acetyl-CoA carboxylase carboxyl transferase subunit beta: accD (psyc5s11_43310); acetyl-CoA carboxylase biotin carboxyl carrier protein: accB (psyc5s11_43340).
2. Malonyl-CoA <=> Malonyl-[acyl-carrier protein]. Malonyl-CoA + Acyl-carrier protein <=> CoA + Malonyl-[acyl-carrier protein] (R01626, EC 2.3.1.39). Catalysed by [acyl-carrier-protein] S-malonyltransferase: fabD (psyc5s11_43370).
3. From the substrate of step 1: Acetyl-CoA <=> Acetyl-[acyl-carrier protein]. Reaction R01624. No gene is listed for this step.
4. Acetyl-[acyl-carrier protein] + Malonyl-[acyl-carrier protein] <=> Acetoacetyl-[acp]. Reaction R04355 (fabF), as in step 1 of module M00083.
Alternative to steps 3-4: Acetyl-CoA + Malonyl-[acyl-carrier protein] <=> Acetoacetyl-[acp]. Acetyl-CoA + Malonyl-[acyl-carrier protein] <=> Acetoacetyl-[acp] + CoA + CO2 (R10707, EC 2.3.1.180). Catalysed by 3-oxoacyl-[acyl-carrier-protein] synthase III: fabH (psyc5s11_43400).

## dTDP-L-Rha biosynthesis, Glc-1P => dTDP-L-Rha (module M00793, complete in this genome)
1. D-Glucose 1-phosphate <=> dTDP-glucose. dTTP + D-Glucose 1-phosphate <=> Diphosphate + dTDP-glucose (R02328, EC 2.7.7.24). Catalysed by glucose-1-phosphate thymidylyltransferase: psyc5s11_31500, psyc5s11_31520.
2. dTDP-glucose <=> dTDP-4-oxo-6-deoxy-D-glucose. dTDP-glucose <=> dTDP-4-oxo-6-deoxy-D-glucose + H2O (R06513, EC 4.2.1.46). Catalysed by dTDP-glucose 4,6-dehydratase: spsJ (psyc5s11_31470).
3. dTDP-4-oxo-6-deoxy-D-glucose <=> dTDP-4-dehydro-beta-L-rhamnose (R06514, EC 5.1.3.13). Catalysed by dTDP-4-dehydrorhamnose 3,5-epimerase: psyc5s11_31490, psyc5s11_46800.
4. dTDP-4-dehydro-beta-L-rhamnose <=> dTDP-L-rhamnose. dTDP-L-rhamnose + NADP+ <=> dTDP-4-dehydro-beta-L-rhamnose + NADPH + H+ (R02777, EC 1.1.1.133). Catalysed by dTDP-4-dehydrorhamnose reductase: psyc5s11_31480.

## Glycogen biosynthesis, glucose-1P => glycogen/starch (module M00854, complete in this genome)
1. D-Glucose 1-phosphate <=> UDP-glucose. UTP + D-Glucose 1-phosphate <=> Diphosphate + UDP-glucose (R00289, EC 2.7.7.9). Catalysed by UTP--glucose-1-phosphate uridylyltransferase: gtaB (psyc5s11_49900).
2. UDP-glucose <=> Amylose. Reaction R00292. No gene is listed for this step.
3. From the substrate of step 1: D-Glucose 1-phosphate <=> ADP-glucose. ATP + D-Glucose 1-phosphate <=> Diphosphate + ADP-glucose (R00948, EC 2.7.7.27). Catalysed by glucose-1-phosphate adenylyltransferase: glgC_1 (psyc5s11_18490), glgD (psyc5s11_18500), glgC_2 (psyc5s11_52570), glgC_3 (psyc5s11_52580).
4. ADP-glucose <=> Amylose. ADP-glucose + Amylose <=> ADP + Amylose (R02421, EC 2.4.1.21). Catalysed by starch synthase: glgA (psyc5s11_52610).
5. Amylose <=> Starch (R02110, EC 2.4.1.18). Catalysed by 1,4-alpha-glucan branching enzyme: psyc5s11_52620.

## UDP-L-FucNAc biosynthesis, UDP-GlcNAc => UDP-L-FucNAc (module M00923, complete in this genome)
1. UDP-N-acetyl-alpha-D-glucosamine <=> UDP-2-acetamido-2,6-dideoxy-beta-L-arabino-hexos-4-ulose. UDP-N-acetyl-alpha-D-glucosamine <=> UDP-2-acetamido-2,6-dideoxy-beta-L-arabino-hexos-4-ulose + H2O (R09697, EC 4.2.1.115). Catalysed by UDP-N-acetylglucosamine 4,6-dehydratase: capE (psyc5s11_50960).
2. UDP-2-acetamido-2,6-dideoxy-beta-L-arabino-hexos-4-ulose <=> UDP-2-acetamido-2,6-dideoxy-beta-L-lyxo-4-hexulose (R12553, EC 1.1.1.367). Catalysed by UDP-2-acetamido-2,6-beta-L-arabino-hexul-4-ose reductase: psyc5s11_50950.
3. UDP-2-acetamido-2,6-dideoxy-beta-L-lyxo-4-hexulose <=> UDP-2-acetamido-2,6-dideoxy-beta-L-talose. UDP-2-acetamido-2,6-dideoxy-beta-L-lyxo-4-hexulose + NADPH + H+ <=> UDP-2-acetamido-2,6-dideoxy-beta-L-talose + NADP+ (R12552, EC 1.1.1.367). Catalysed by UDP-2-acetamido-2,6-beta-L-arabino-hexul-4-ose reductase: psyc5s11_50950.
4. UDP-2-acetamido-2,6-dideoxy-beta-L-talose <=> UDP-N-acetyl-beta-L-fucosamine (R10676, EC 5.1.3.28). Catalysed by UDP-N-acetyl-L-fucosamine synthase: fnlC (psyc5s11_50940).

## Thiamine salvage pathway, HMP/HET => TMP (module M00899, complete in this genome)
1. 5-(2-Hydroxyethyl)-4-methylthiazole <=> 4-Methyl-5-(2-phosphooxyethyl)thiazole. ATP + 5-(2-Hydroxyethyl)-4-methylthiazole <=> ADP + 4-Methyl-5-(2-phosphooxyethyl)thiazole (R04448, EC 2.7.1.50). Catalysed by hydroxyethylthiazole kinase: thiM (psyc5s11_09760).
2. New starting compound: 4-Amino-5-hydroxymethyl-2-methylpyrimidine <=> 4-Amino-2-methyl-5-(phosphooxymethyl)pyrimidine. ATP + 4-Amino-5-hydroxymethyl-2-methylpyrimidine <=> ADP + 4-Amino-2-methyl-5-(phosphooxymethyl)pyrimidine (R03471, EC 2.7.1.49). Catalysed by hydroxymethylpyrimidine/phosphomethylpyrimidine kinase: psyc5s11_09740.
3. 4-Amino-2-methyl-5-(phosphooxymethyl)pyrimidine <=> 4-Amino-5-hydroxymethyl-2-methylpyrimidine diphosphate. ATP + 4-Amino-2-methyl-5-(phosphooxymethyl)pyrimidine <=> ADP + 4-Amino-5-hydroxymethyl-2-methylpyrimidine diphosphate (R04509, EC 2.7.4.7). Catalysed by hydroxymethylpyrimidine/phosphomethylpyrimidine kinase: psyc5s11_09740.
4. 4-Amino-5-hydroxymethyl-2-methylpyrimidine diphosphate + 4-Methyl-5-(2-phosphooxyethyl)thiazole <=> Thiamin monophosphate. 4-Amino-5-hydroxymethyl-2-methylpyrimidine diphosphate + 4-Methyl-5-(2-phosphooxyethyl)thiazole <=> Diphosphate + Thiamin monophosphate (R03223, EC 2.5.1.3). Catalysed by thiamine-phosphate pyrophosphorylase: thiE (psyc5s11_09770), psyc5s11_15160.

## Serine biosynthesis, glycerate-3P => serine (module M00020, complete in this genome)
1. 3-Phospho-D-glycerate <=> 3-Phosphonooxypyruvate. 3-Phospho-D-glycerate + NAD+ <=> 3-Phosphonooxypyruvate + NADH + H+ (R01513, EC 1.1.1.95). Catalysed by D-3-phosphoglycerate dehydrogenase / 2-oxoglutarate reductase: serA (psyc5s11_52770).
2. 3-Phosphonooxypyruvate <=> O-Phospho-L-serine. O-Phospho-L-serine + 2-Oxoglutarate <=> 3-Phosphonooxypyruvate + L-Glutamate (R04173, EC 2.6.1.52). Catalysed by phosphoserine aminotransferase: psyc5s11_11970, psyc5s11_54380.
3. O-Phospho-L-serine <=> L-Serine. O-Phospho-L-serine + H2O <=> L-Serine + Orthophosphate (R00582, EC 3.1.3.3). Catalysed by phosphoserine phosphatase: psyc5s11_28930.

## Proline biosynthesis, glutamate => proline (module M00015, complete in this genome)
1. L-Glutamate <=> L-Glutamyl 5-phosphate. ATP + L-Glutamate <=> ADP + L-Glutamyl 5-phosphate (R00239, EC 2.7.2.11). Catalysed by glutamate 5-kinase: proB (psyc5s11_00230).
2. L-Glutamyl 5-phosphate <=> L-Glutamate 5-semialdehyde. L-Glutamate 5-semialdehyde + Orthophosphate + NADP+ <=> L-Glutamyl 5-phosphate + NADPH + H+ (R03313, EC 1.2.1.41). Catalysed by glutamate-5-semialdehyde dehydrogenase: proA (psyc5s11_00240).
3. L-Glutamate 5-semialdehyde <=> (S)-1-Pyrroline-5-carboxylate. L-Glutamate 5-semialdehyde <=> (S)-1-Pyrroline-5-carboxylate + H2O (R03314). Non-enzymatic.
4. (S)-1-Pyrroline-5-carboxylate <=> L-Proline. L-Proline + NADP+ <=> (S)-1-Pyrroline-5-carboxylate + NADPH + H+ (R01251, EC 1.5.1.2). Catalysed by pyrroline-5-carboxylate reductase: proC (psyc5s11_55150).

## Phosphatidylethanolamine (PE) biosynthesis, PA => PS => PE (module M00093, complete in this genome)
1. Phosphatidate <=> CDP-diacylglycerol. CTP + Phosphatidate <=> Diphosphate + CDP-diacylglycerol (R01799, EC 2.7.7.41). Catalysed by phosphatidate cytidylyltransferase: psyc5s11_41050.
2. CDP-diacylglycerol <=> Phosphatidylserine. CDP-diacylglycerol + L-Serine <=> CMP + Phosphatidylserine (R01800, EC 2.7.8.8). Catalysed by CDP-diacylglycerol---serine O-phosphatidyltransferase: pssA (psyc5s11_08760).
3. Phosphatidylserine <=> Phosphatidylethanolamine. Phosphatidylserine <=> Phosphatidylethanolamine + CO2 (R02055, EC 4.1.1.65). Catalysed by phosphatidylserine decarboxylase: psd1 (psyc5s11_00170).

## Arginine biosynthesis, ornithine => arginine (module M00844, complete in this genome)
1. Carbamoyl phosphate + L-Ornithine <=> L-Citrulline. Carbamoyl phosphate + L-Ornithine <=> Orthophosphate + L-Citrulline (R01398, EC 2.1.3.3). Catalysed by ornithine carbamoyltransferase: argF (psyc5s11_10280), arcB (psyc5s11_38920).
2. L-Citrulline + L-Aspartate <=> N-(L-Arginino)succinate. ATP + L-Citrulline + L-Aspartate <=> AMP + Diphosphate + N-(L-Arginino)succinate (R01954, EC 6.3.4.5). Catalysed by argininosuccinate synthase: psyc5s11_10340.
3. N-(L-Arginino)succinate <=> L-Arginine + Fumarate. N-(L-Arginino)succinate <=> Fumarate + L-Arginine (R01086, EC 4.3.2.1). Catalysed by argininosuccinate lyase: psyc5s11_10330.

## Cysteine biosynthesis, serine => cysteine (module M00021, complete in this genome)
1. L-Serine <=> O-Acetyl-L-serine. L-Serine + Acetyl-CoA <=> O-Acetyl-L-serine + CoA (R00586, EC 2.3.1.30). Catalysed by serine O-acetyltransferase: cysE_1 (psyc5s11_08830).
2. O-Acetyl-L-serine + Hydrogen sulfide <=> L-Cysteine. O-Acetyl-L-serine + Hydrogen sulfide <=> L-Cysteine + Acetate (R00897, EC 2.5.1.47). Catalysed by cysteine synthase: psyc5s11_02910, cysK1 (psyc5s11_08820), psyc5s11_47520.

## Phosphate acetyltransferase-acetate kinase pathway, acetyl-CoA => acetate (module M00579, complete in this genome)
1. Acetyl-CoA <=> Acetyl phosphate. Acetyl-CoA + Orthophosphate <=> CoA + Acetyl phosphate (R00230, EC 2.3.1.8). Catalysed by phosphate acetyltransferase: eutD (psyc5s11_41340).
2. Acetyl phosphate <=> Acetate. ATP + Acetate <=> ADP + Acetyl phosphate (R00315, EC 2.7.2.1). Catalysed by acetate kinase: ackA (psyc5s11_41330).

## Glycogen degradation, glycogen => glucose-6P (module M00855, complete in this genome)
1. Starch <=> D-Glucose 1-phosphate. Starch + Orthophosphate <=> Amylose + D-Glucose 1-phosphate (R02111, EC 2.4.1.1). Catalysed by glycogen phosphorylase: malP (psyc5s11_02880), psyc5s11_45750, glgP (psyc5s11_52600); 4-alpha-glucanotransferase: malM (psyc5s11_02480), malQ (psyc5s11_45760); pullulanase: psyc5s11_14120.
2. D-Glucose 1-phosphate <=> D-Glucose 6-phosphate (R08639, EC 5.4.2.2). Catalysed by phosphoglucomutase: psyc5s11_44340.

## Tetrahydrofolate biosynthesis, GTP => THF (module M00126, partly present)
1. GTP <=> Formamidopyrimidine nucleoside triphosphate. Reaction R00428 (folE), as in step 1 of module M00988.
2. Formamidopyrimidine nucleoside triphosphate <=> 2,5-Diaminopyrimidine nucleoside triphosphate. Reaction R05046 (folE), as in step 2 of module M00988.
3. 2,5-Diaminopyrimidine nucleoside triphosphate <=> 2,5-Diamino-6-(5'-triphosphoryl-3',4'-trihydroxy-2'-oxopentyl)-amino-4-oxopyrimidine. Reaction R05048 (folE), as in step 3 of module M00988.
4. 2,5-Diamino-6-(5'-triphosphoryl-3',4'-trihydroxy-2'-oxopentyl)-amino-4-oxopyrimidine <=> 7,8-Dihydroneopterin 3'-triphosphate. Reaction R04639 (folE), as in step 4 of module M00988.
5. 7,8-Dihydroneopterin 3'-triphosphate <=> Dihydroneopterin phosphate. Reaction R04638. No gene is listed for this step.
6. Dihydroneopterin phosphate <=> 7,8-Dihydroneopterin. Reaction R04621. No gene is listed for this step.
Alternative to steps 5-6: 7,8-Dihydroneopterin 3'-triphosphate <=> 7,8-Dihydroneopterin. 7,8-Dihydroneopterin 3'-triphosphate + 3 H2O <=> 7,8-Dihydroneopterin + 3 Orthophosphate (R04620, EC 3.1.3.1). Catalysed by alkaline phosphatase: psyc5s11_47560.
7. 7,8-Dihydroneopterin <=> 6-(Hydroxymethyl)-7,8-dihydropterin. 7,8-Dihydroneopterin <=> Glycolaldehyde + 6-(Hydroxymethyl)-7,8-dihydropterin (R03504, EC 4.1.2.25). Catalysed by dihydroneopterin aldolase / 2-amino-4-hydroxy-6-hydroxymethyldihydropteridine diphosphokinase: folA_1 (psyc5s11_02200).
8. 6-(Hydroxymethyl)-7,8-dihydropterin <=> 6-Hydroxymethyl-7,8-dihydropterin diphosphate. ATP + 6-(Hydroxymethyl)-7,8-dihydropterin <=> AMP + 6-Hydroxymethyl-7,8-dihydropterin diphosphate (R03503, EC 2.7.6.3). Catalysed by dihydroneopterin aldolase / 2-amino-4-hydroxy-6-hydroxymethyldihydropteridine diphosphokinase: folA_1.
9. From the product of step 7: 6-(Hydroxymethyl)-7,8-dihydropterin <=> Dihydropteroate. 6-(Hydroxymethyl)-7,8-dihydropterin + 4-Aminobenzoate <=> Dihydropteroate + H2O (R03066, EC 2.5.1.15). Catalysed by dihydropteroate synthase: sul (psyc5s11_02190).
